AGORA2 Escherichia coli KTE148: Sphingolipid metabolism
Organism: Escherichia coli KTE148
13 reactions and 7 genes.

reaction | equation | compartment | EC | gene rule | PMID
N-Acetyl-D-galactosaminyl-(N-acetylneuraminyl)-D-galactosyl-D-glucosylceramide Hydrolase | N-Acetyl-D-galactosaminyl-1,4-beta-N-acetylneuraminyl-2,3-alpha-D- galactosyl-1,4-beta-D-glucosylceramide + H2O <=> N-acetylneuraminate + GA2 | cytosol | - | WP_000871487.1 | -
(N-Acetylneuraminyl)-D-galactosyl-D-glucosylceramide hydrolase | beta-D-Galactosyl-1,4-beta-D-glucosylceramide + N-acetylneuraminate <=> alpha-N-acetylneuraminosyl-(2->3)-beta-D-galactosyl-(1->4)-beta-D-glucosylceramide(1-) + H2O | cytosol | - | WP_000871487.1 | -
beta-D-Galactosyl-1,4-beta-D-glucosylceramide galactohydrolase | beta-D-Galactosyl-1,4-beta-D-glucosylceramide + H2O <=> D-Galactose + D-glucosyl-N-acylsphingosine | cytosol | - | WK7_RS22310 | -
beta-D-Galactosyl-1,4-beta-D-glucosylceramide galactohydrolase | beta-D-Galactosyl-1,4-beta-D-glucosylceramide + H2O <=> beta D-Galactose + D-glucosyl-N-acylsphingosine | cytosol | - | WK7_RS22310 | -
Phosphatidate Phosphatase | ceramide 1-phosphate(2-) + H2O => N-acylsphingosine + phosphate | cytosol | 3.1.3.4 | WP_001296149.1 | -
Sphingomyelin Synthase (Homo Sapiens) | N-acylsphingosine + Phosphatidylcholine => diglyceride + sphingomyelin betaine | cytosol | - | WP_000461638.1 | -
Sphingomyelin Phosphodiesterase | H2O + sphingomyelin betaine => choline phosphate(1-) + N-acylsphingosine + H+ | cytosol | 3.1.4.12 | WK7_RS02355 | -
S-Adenosyl-L-Methionine:Phosphodimethylethanolamine N-Methyltransferase | Phosphodimethylethanolamine + S-Adenosyl-L-methionine <=> S-Adenosyl-L-homocysteine + choline phosphate(1-) | cytosol | 2.1.1.103 | WP_000139090.1 | -
S-Adenosyl-L-Methionine:Methylethanolamine Phosphate N-Methyltransferase | N-methylethanolaminium phosphate(1-) + S-Adenosyl-L-methionine <=> Phosphodimethylethanolamine + S-Adenosyl-L-homocysteine + 2 H+ | cytosol | 2.1.1.103 | WP_000139090.1 | -
Phosphatidate Phosphatase | H2O + sphingosine 1-phosphate(1-) => phosphate + sphingosine(1+) | cytosol | 3.1.3.4 | WP_001296149.1 | -
Sialidase, Cytosol (Neu2) | N-acetylneuraminosyl-D-galactosyl-N-acetyl-D-galactosaminyl-(N-acetylneuraminosyl)-D-galactosyl-D-glucosylceramide dianion + H2O => N-acetylneuraminate + ganglioside GM1 | cytosol | - | WP_000871487.1 | -
Serine C-Palmitoyltransferase | H+ + Palmitoyl-CoA (n-C16:0CoA) + L-serine => (2S)-1-hydroxy-3-oxooctadecan-2-aminium + CO2 + CoA | cytosol | 2.3.1.50 | WP_000184861.1 | -
3-Sn-Phosphatidate Phosphohydrolase Sphingolipid Metabolism | H2O + (2S,3R)-2-azaniumyl-3-hydroxyoctadecyl phosphate => phosphate + sphinganine(1+) | cytosol | 3.1.3.4 | WP_001296149.1 | -

Genes: WP_000871487.1, WK7_RS22310, WP_001296149.1, WK7_RS02355, WP_000184861.1, WP_000461638.1, WP_000139090.1